One subsystem of AGORA2 Escherichia coli P0298942 7, a genome-scale metabolic model of Escherichia coli P0298942 7, version 2.01: 20 reactions and 15 genes.

reaction | equation | compartment | EC | gene rule | PMID
Amylomaltase (maltotriose) | Maltose + maltotriose → D-glucose + Maltotetraose | cytosol | 2.4.1.25 | ECP02989427_RS18250 | -
Maltose phosphorylase | Maltose + phosphate ⇌ beta D-Glucose 1-phosphate + D-glucose | cytosol | 2.4.1.8 | ECP02989427_RS07500 and ECP02989427_RS07500 | -
alpha,alpha-Trehalose:orthophosphate beta-D-glucosyltransferase | phosphate + Trehalose ⇌ beta D-Glucose 1-phosphate + D-glucose | cytosol | 2.4.1.64 | ECP02989427_RS07500 and ECP02989427_RS07500 | -
Amylomaltase (maltotetraose) | Maltose + Maltotetraose → D-glucose + maltopentaose | cytosol | 2.4.1.25 | ECP02989427_RS18250 | -
Amylomaltase (maltopentaose) | Maltose + maltopentaose → D-glucose + Maltohexaose | cytosol | 2.4.1.25 | ECP02989427_RS18250 | -
Amylomaltase (maltohexaose) | Maltose + Maltohexaose → D-glucose + maltoheptaose | cytosol | 2.4.1.25 | ECP02989427_RS18250 | -
Maltodextrin phosphorylase (maltoheptaose) | maltoheptaose + phosphate ⇌ D-Glucose 1-phosphate + Maltohexaose | cytosol | 2.4.1.1 | ECP02989427_RS18255 | -
Maltodextrin phosphorylase (maltopentaose) | maltopentaose + phosphate ⇌ D-Glucose 1-phosphate + Maltotetraose | cytosol | 2.4.1.1 | ECP02989427_RS18255 | -
Maltodextrin phosphorylase (maltohexaose) | Maltohexaose + phosphate ⇌ D-Glucose 1-phosphate + maltopentaose | cytosol | 2.4.1.1 | ECP02989427_RS18255 | -
1,4-beta-D-Glucan glucohydrolase, reversible | cellobiose + H2O ⇌ 2 beta D-glucose | cytosol | 3.2.1.21 | ECP02989427_RS11555 | -
glycogen synthase (ADPGlc) | ADP alpha-D-glucoside(2-) → ADP + Glycogen + H+ | cytosol | 2.4.1.21 | ECP02989427_RS18325 | -
glycogen phosphorylase | Glycogen + phosphate → D-Glucose 1-phosphate | cytosol | - | ECP02989427_RS18255 or ECP02989427_RS18320 | -
Alpha-Glucosidase | H2O + Maltose → 2 D-glucose | cytosol | 3.2.1.20 | ECP02989427_RS02010 | -
maltose-6-phosphate hydrolase | H2O + Maltose 6-phosphate → D-Glucose 6-phosphate + D-glucose | cytosol | 3.2.1.122 | ECP02989427_RS19790 | -
alpha,alpha-trehalose-phosphate synthase (UDP-forming) | D-Glucose 6-phosphate + UDPglucose → H+ + alpha,alpha-Trehalose 6-phosphate + UDP | cytosol | 2.4.1.15 | ECP02989427_RS10260 | -
trehalose-6-phosphate hydrolase | H2O + alpha,alpha-Trehalose 6-phosphate → D-Glucose 6-phosphate + D-glucose | cytosol | 3.2.1.93 | ECP02989427_RS22765 | -
trehalose-phosphatase | H2O + alpha,alpha-Trehalose 6-phosphate → phosphate + Trehalose | cytosol | 3.1.3.12 | ECP02989427_RS10265 | -
Alpha, Alpha-Trehalase | H2O + Trehalose → 2 D-glucose | cytosol | 3.2.1.28 | ECP02989427_RS06680 or ECP02989427_RS18785 | -
maltose O-acetyltransferase | Acetyl-CoA + Maltose ⇌ Acetyl-maltose + CoA | cytosol | 2.3.1.79 | ECP02989427_RS02310 | -
UDPglucose Pyrophosphohydrolase | H2O + UDPglucose → D-Glucose 1-phosphate + 2 H+ + UMP | cytosol | 3.6.1.45, 3.6.1.8, 3.6.1.9 | ECP02989427_RS02420 | -

Genes: ECP02989427_RS18250, ECP02989427_RS11555, ECP02989427_RS18255, ECP02989427_RS18320, ECP02989427_RS18325, ECP02989427_RS02010, ECP02989427_RS19790, ECP02989427_RS02310, ECP02989427_RS07500, ECP02989427_RS22765, ECP02989427_RS10265, ECP02989427_RS10260, ECP02989427_RS06680, ECP02989427_RS18785, ECP02989427_RS02420

Subsystem: Starch and sucrose metabolism